L-arginine biosynthesis III (via N-acetyl-L-citrulline) in an organism or community that the file does not name
Subsystem of output_orthofinder_from_HS (PaulineGHG/aucomana), a genome-scale metabolic model of an organism or community that the file does not name. It holds 8 reactions and 10 genes.

1. acetylornithine/succinyldiaminopimelate aminotransferase
   2-oxoglutarate + N-acetyl-L-ornithine ⇌ L-glutamate + N-acetyl-L-glutamate 5-semialdehyde  (cytosol)
   Genes: EC042_3622

2. N-acetyl-gamma-glutamyl-phosphate reductase
   N-acetyl-L-glutamate 5-semialdehyde + NADP+ + phosphate ⇌ H+ + N-acetylglutamyl-phosphate + NADPH  (cytosol)
   Genes: EC042_4333

3. acetylglutamate kinase
   N-acetyl-L-glutamate + ATP ⇌ N-acetylglutamyl-phosphate + ADP  (cytosol)
   Genes: EC042_4334

4. amino-acid N-acetyltransferase
   L-glutamate + acetyl-CoA ⇌ H+ + N-acetyl-L-glutamate + CoA  (cytosol)
   Genes: EC042_3014

5. carbamoyl-phosphate synthase
   2 ATP + hydrogencarbonate + L-glutamine + H2O → L-glutamate + carbamoyl phosphate + 2 ADP + phosphate + 2 H+  (cytosol)
   Genes: (EC042_0034) or (EC042_0035)

6. acetylornithine deacetylase
   N-acetyl-L-citrulline + H2O → L-citrulline + acetate  (cytosol)
   Genes: EC042_4332

7. argininosuccinate synthase
   L-aspartate + ATP + L-citrulline → H+ + L-arginino-succinate + diphosphate + AMP  (cytosol)
   Genes: EC042_3463

8. argininosuccinate lyase
   L-arginino-succinate ⇌ fumarate + L-arginine  (cytosol)
   Genes: (EC042_4393) or (EC042_4335)

Genes: EC042_4334, EC042_3622, EC042_4393, EC042_4335, EC042_3463, EC042_0034, EC042_0035, EC042_4333, EC042_3014, EC042_4332